Pathway: Secondary bile acid biosynthesis - Mycobacterium tuberculosis EAI5
KEGG pathway mtx00121
Organism: Mycobacterium tuberculosis EAI5 (Prokaryotes > Bacteria > Actinomycetota > Mycobacterium)
The steps and any description are KEGG's general ones. This genome's genes are matched to them by orthology.
Class: Metabolism > Lipid metabolism

The secondary bile acids are derived from the primary bile acids by the enzymatic action of intestinal bacteria through the process of deconjugation and dehydroxylation. The secondary bile acids in humans include deoxycholic acid and lithocholic acid, formed from the 7alpha-dehydroxylation of cholic acid and chenodeoxycholic acid, respectively.

Genes:
M943_04860: short-chain dehydrogenase [K00076; EC 1.1.1.159]
